One subsystem of 1637507.0 (lanl/friendlyNets), a genome-scale metabolic model of Heliobacterium sp. N15.MGS-306: 12 reactions and 7 genes.
The model file names no subsystems; reactions are grouped by the subsystem or pathway that their identifiers have in BiGG, VMH, KEGG or MetaCyc, so a group may be only a fragment of its pathway.

- 2-C-methyl-D-erythritol4-phosphate + NADP <=> 1-deoxy-D-xylulose5-phosphate + NADPH + H+ in the cytosol. 1-Deoxy-D-xylulose-5-phosphate isomeroreductase (EC 1.1.1.267), encoded by MBC9783453.1.
- CTP + 2-C-methyl-D-erythritol4-phosphate => PPi + 4--cytidine5-diphospho-2-C-methyl-D-erythritol in the cytosol. CTP: 2-C-Methyl-D-erythritol 4-phosphate cytidylyltransferase (EC 2.7.7.60), no gene assigned.
- 4--cytidine5-diphospho-2-C-methyl-D-erythritol + ATP => ADP + H+ + 2-phospho-4--cytidine5-diphospho-2-C-methyl-D-erythritol in the cytosol. ATP:4-(Cytidine 5'-diphospho)-2-C-methyl-D-erythritol 2-phosphotransferase (EC 2.7.1.148), encoded by MBC9784174.1.
- 2-phospho-4--cytidine5-diphospho-2-C-methyl-D-erythritol <=> 2-C-methyl-D-erythritol2-4-cyclodiphosphate + CMP in the cytosol. 2-Phospho-4-(cytidine 5'-diphospho)-2-C-methyl-D-erythritol CMP-lyase (cyclizing) (EC 4.6.1.12), encoded by MBC9785229.1.
- 2 H+ + 2-C-methyl-D-erythritol2-4-cyclodiphosphate + 2 Reducedferredoxin => H2O + 1-Hydroxy-2-methyl-2-butenyl 4-diphosphate + 2 Oxidizedferredoxin in the cytosol. (E)-4-hydroxy-3-methylbut-2-en-1-yl-diphosphate:oxidized ferredoxinoxidoreductase (hydrating) (EC 1.17.7.1), no gene assigned.
- 1-Hydroxy-2-methyl-2-butenyl 4-diphosphate + NADH + H+ => H2O + NAD + DMAPP in the cytosol. 1-hydroxy-2-methyl-2-(E)-butenyl 4-diphosphate reductase (dmpp) (EC 1.17.1.2), encoded by MBC9783133.1.
- Isopentenyldiphosphate <=> DMAPP in the cytosol. Isopentenyl-diphosphate delta3-delta2-isomerase (EC 5.3.3.2), encoded by MBC9783184.1.
- Isopentenyldiphosphate + DMAPP => PPi + H+ + Geranyldiphosphate in the cytosol. Dimethylallyl-diphosphate:isopentenyl-diphosphate (EC 2.5.1.1), no gene assigned.
- Geranyldiphosphate + Isopentenyldiphosphate => PPi + H+ + Farnesyldiphosphate in the cytosol. Geranyl-diphosphate:isopentenyl-diphosphate geranyltrans-transferase (EC 2.5.1.10), encoded by MBC9784893.1.
- 4 Isopentenyldiphosphate + Farnesyldiphosphate => 4 PPi + 4 H+ + all-trans-Heptaprenyl diphosphate in the cytosol. (2E,6E)-farnesyl-diphosphate:isopentenyl-diphosphate farnesyltranstransferase (adding 4 isopentenyl units) (EC 2.5.1.30), encoded by MBC9783166.1.
- NADPH + H+ + 1-Hydroxy-2-methyl-2-butenyl 4-diphosphate => H2O + NADP + Isopentenyldiphosphate in the cytosol. isopentenyl-diphosphate:NAD(P)+ oxidoreductase (EC 1.17.1.2), encoded by MBC9783133.1.
- 7 Isopentenyldiphosphate + trans,trans,cis-Geranylgeranyl diphosphate => 7 PPi + 7 H+ + Bactoprenyl diphosphate in the cytosol. (2E,6E)-farnesyl-diphosphate:isopentenyl-diphosphate cistransferase (adding 8 isopentenyl units) (EC 2.5.1.31), no gene assigned.

Genes: MBC9783453.1, MBC9783184.1, MBC9785229.1, MBC9784174.1, MBC9783133.1, MBC9784893.1, MBC9783166.1

Subsystem: Terpenoid backbone biosynthesis